Pathway: Biosynthesis of various alkaloids - Xanthomonas citri pv. citri MN12
KEGG pathway xcm00996
Organism: Xanthomonas citri pv. citri MN12 (Prokaryotes > Bacteria > other Gammaproteobacteria > Xanthomonas)
Projected from a reference pathway through KEGG orthologs, so not all of it need apply to this organism.
Class: Metabolism > Biosynthesis of other secondary metabolites

Reactions
  Feruloyl-CoA => 4-Hydroxy-3-methoxyphenyl-beta-hydroxypropanoyl-CoA. Feruloyl-CoA + H2O <=> 4-Hydroxy-3-methoxyphenyl-beta-hydroxypropanoyl-CoA (R05772, EC 4.1.2.61). Catalysed by feruloyl-CoA hydratase/lyase: J164_01006.
  4-Hydroxy-3-methoxyphenyl-beta-hydroxypropanoyl-CoA <=> 4-Hydroxy-3-methoxy-benzaldehyde + Acetyl-CoA (R05773, EC 4.1.2.61). Catalysed by feruloyl-CoA hydratase/lyase: J164_01006.
